SRR9206247.asm1 (Gibbons-Lab/2021_microbiome_course_data): Threonine and Lysine Metabolism
Organism: an organism or community that the file does not name
16 reactions and 23 genes.
The model file names no subsystems; reactions are grouped by the subsystem or pathway that their identifiers have in BiGG, VMH, KEGG or MetaCyc, so a group may be only a fragment of its pathway.

reaction | equation | compartment | EC | gene rule | PMID
ASPK: Aspartate kinase | L-Aspartate + ATP <=> 4-Phospho-L-aspartate + ADP | cytosol | 2.7.2.4 | k141_113_22 or k141_130_22 | -
ASAD: Aspartate-semialdehyde dehydrogenase | L-Aspartate 4-semialdehyde + NADP+ + Phosphate <=> 4-Phospho-L-aspartate + H+ + NADPH | cytosol | 1.2.1.11 | k141_117_20 | -
ATHRDHr: L-allo-threonine dehydrogenase | L-Allo-threonine + NADP+ <=> L-2-Amino-3-oxobutanoate + H+ + NADPH | cytosol | 1.1.1.381 | k141_47_31 | -
HSDy: Homoserine dehydrogenase (NADPH) | L-Homoserine + NADP+ <=> L-Aspartate 4-semialdehyde + H+ + NADPH | cytosol | 1.1.1.3 | k141_130_22 | -
DHDPS: Dihydrodipicolinate synthase | L-Aspartate 4-semialdehyde + Pyruvate => 2,3-Dihydrodipicolinate + 2 H2O + H+ | cytosol | - | k141_101_2 | -
DHDPRy: Dihydrodipicolinate reductase (NADPH) | 2,3-Dihydrodipicolinate + H+ + NADPH => NADP+ + 2,3,4,5-Tetrahydrodipicolinate | cytosol | 1.3.1.26 | k141_7_16 | -
THDPS: Tetrahydrodipicolinate succinylase | H2O + Succinyl-CoA + 2,3,4,5-Tetrahydrodipicolinate => CoA + N-Succinyl-2-L-amino-6-oxoheptanedioate | cytosol | 2.3.1.117 | k141_107_36 or k141_111_49 | -
SDPTA: Succinyldiaminopimelate transaminase | 2-Oxoglutarate + N-Succinyl-LL-2,6-diaminoheptanedioate <=> L-Glutamate + N-Succinyl-2-L-amino-6-oxoheptanedioate | cytosol | 2.6.1.17 | k141_117_196 or k141_130_11 or k141_130_38 or k141_183_11 or k141_75_140 or k141_91_38 | -
PTHRpp: Phospho-L-threonine phosphatase (periplasmic) | H2O + L-Threonine O-3-phosphate => Phosphate + L-Threonine | periplasm | 3.1.3 | k141_102_62 | -
SDPDS: Succinyl-diaminopimelate desuccinylase | H2O + N-Succinyl-LL-2,6-diaminoheptanedioate => LL-2,6-Diaminoheptanedioate + Succinate | cytosol | 3.5.1.18 | k141_174_24 | -
DAPE: Diaminopimelate epimerase | LL-2,6-Diaminoheptanedioate <=> Meso-2,6-Diaminoheptanedioate | cytosol | 5.1.1.7 | k141_107_65 | -
DAPDC: Diaminopimelate decarboxylase | Meso-2,6-Diaminoheptanedioate + H+ => CO2 + L-Lysine | cytosol | 4.1.1.20 | k141_113_21 | -
LYSDC: Lysine decarboxylase | H+ + L-Lysine => 1,5-Diaminopentane + CO2 | cytosol | 4.1.1.18 | k141_164_46 | -
THRA2: L-allo-Threonine Aldolase | L-Allo-threonine => Acetaldehyde + Glycine | cytosol | - | k141_166_40 or k141_9_37 | -
THRS: Threonine synthase | H2O + O-Phospho-L-homoserine => Phosphate + L-Threonine | cytosol | 4.2.3.1 | k141_130_24 | -
THRA: Threonine aldolase | L-Threonine => Acetaldehyde + Glycine | cytosol | 4.1.2.48, 4.1.2.5 | k141_111_75 or k141_166_40 or k141_9_37 | -